iCZ870_CGXII (zhangxinyuya/ecCZ870): Steroid hormone biosynthesis
Organism: an organism or community that the file does not name
6 reactions and 1 gene.
The model file names no subsystems; reactions are grouped by the subsystem or pathway that their identifiers have in BiGG, VMH, KEGG or MetaCyc, so a group may be only a fragment of its pathway.

reaction | equation | compartment | EC | gene rule | PMID
rxn01588_c: 3-Oxo-5beta-steroid:NADP+ delta4-oxidoreductase | NADPH + H+ + Progesterone <-> NADP + 5beta-Pregnane-3,20-dione | cytosol | 1.3.1.- | CEY17_RS15880 | -
rxn02039_c: 11beta,17alpha,21-Trihydroxy-5beta-pregnane-3,20-dione:NADP+ delta4-oxidoreductase | NADP + 5beta-Pregnane-11beta,17alpha,21-triol-3,20-dione <-> NADPH + H+ + Cortisol | cytosol | 1.3.1.3 | CEY17_RS15880 | -
rxn02070_c: 17alpha,21-dihydroxy-5beta-pregnane-3,11,20-trione:NADP+ delta4-oxidoreductase | NADP + 4,5beta-Dihydrocortisone <-> NADPH + H+ + Cortisone | cytosol | 1.3.1.3 | CEY17_RS15880 | -
rxn02636_c: 11beta,21-Dihydroxy-3,20-oxo-5beta-pregnan-18-al:NADP+ delta4-oxidoreductase | NADPH + H+ + Aldosterone <-> NADP + 11beta,21-Dihydroxy-3,20-oxo-5beta-pregnan-18-al | cytosol | 1.3.1.3 | CEY17_RS15880 | -
rxn14099_c: 5beta-androstane-3,17-dione:NADP+ 4,5-oxidoreductase | NADP + 5beta-Androstane-3,17-dione <-> NADPH + H+ + Androstenedione | cytosol | 1.3.1.3 | CEY17_RS15880 | -
rxn14291_c: 5beta-dihydrotestosterone:NADP+ 4,5-oxidoreductase | NADP + 5beta-Dihydrotestosterone <-> NADPH + H+ + Testosterone | cytosol | 1.3.1.3 | CEY17_RS15880 | -